A KEGG organism pathway
Organism: Dysgonomonas sp. HDW5B (Prokaryotes > Bacteria > Bacteroidota > Dysgonomonas)
Projected from a reference pathway through KEGG orthologs, so not all of it need apply to this organism.
Only part of this genome's gene assignments is listed here.

Reactions
L-Tyrosine => L-Tyrosyl-tRNA(Tyr). ATP + L-Tyrosine + tRNA(Tyr) <=> AMP + Diphosphate + L-Tyrosyl-tRNA(Tyr) (R02918, EC 6.1.1.1). Catalysed by tyrosyl-tRNA synthetase: G7051_10765.
L-Alanine => L-Alanyl-tRNA. ATP + L-Alanine + tRNA(Ala) <=> AMP + Diphosphate + L-Alanyl-tRNA (R03038, EC 6.1.1.7). Catalysed by alanyl-tRNA synthetase: alaS (G7051_14005).
L-Arginine => L-Arginyl-tRNA(Arg). ATP + L-Arginine + tRNA(Arg) <=> AMP + Diphosphate + L-Arginyl-tRNA(Arg) (R03646, EC 6.1.1.19). Catalysed by arginyl-tRNA synthetase: G7051_09515.
L-Asparagine => L-Asparaginyl-tRNA(Asn). ATP + L-Asparagine + tRNA(Asn) <=> AMP + Diphosphate + L-Asparaginyl-tRNA(Asn) (R03648, EC 6.1.1.22). Catalysed by asparaginyl-tRNA synthetase: asnS (G7051_09840).
L-Cysteine => L-Cysteinyl-tRNA(Cys). ATP + L-Cysteine + tRNA(Cys) <=> AMP + Diphosphate + L-Cysteinyl-tRNA(Cys) (R03650, EC 6.1.1.16). Catalysed by cysteinyl-tRNA synthetase: G7051_07255.
L-Glutamine => Glutaminyl-tRNA. ATP + L-Glutamine + tRNA(Gln) <=> AMP + Diphosphate + Glutaminyl-tRNA (R03652, EC 6.1.1.18). Catalysed by glutaminyl-tRNA synthetase: G7051_04540.
Glycine => Glycyl-tRNA(Gly). ATP + Glycine + tRNA(Gly) <=> AMP + Diphosphate + Glycyl-tRNA(Gly) (R03654, EC 6.1.1.14). Catalysed by glycyl-tRNA synthetase: G7051_06295.
L-Histidine => L-Histidyl-tRNA(His). ATP + L-Histidine + tRNA(His) <=> AMP + Diphosphate + L-Histidyl-tRNA(His) (R03655, EC 6.1.1.21). Catalysed by histidyl-tRNA synthetase: G7051_02095.
L-Isoleucine => L-Isoleucyl-tRNA(Ile). ATP + L-Isoleucine + tRNA(Ile) <=> AMP + Diphosphate + L-Isoleucyl-tRNA(Ile) (R03656, EC 6.1.1.5). Catalysed by isoleucyl-tRNA synthetase: G7051_16690.
L-Leucine => L-Leucyl-tRNA. ATP + L-Leucine + tRNA(Leu) <=> AMP + Diphosphate + L-Leucyl-tRNA (R03657, EC 6.1.1.4). Catalysed by leucyl-tRNA synthetase: G7051_09370.
L-Lysine => L-Lysyl-tRNA. ATP + L-Lysine + tRNA(Lys) <=> AMP + Diphosphate + L-Lysyl-tRNA (R03658, EC 6.1.1.6). Catalysed by lysyl-tRNA synthetase, class II: lysS (G7051_02945).
L-Methionine => L-Methionyl-tRNA. ATP + L-Methionine + tRNA(Met) <=> AMP + Diphosphate + L-Methionyl-tRNA (R03659, EC 6.1.1.10). Catalysed by methionyl-tRNA synthetase: metG (G7051_05790).
L-Methionyl-tRNA + 10-Formyltetrahydrofolate <=> Tetrahydrofolate + N-Formylmethionyl-tRNA (R03940, EC 2.1.2.9). Catalysed by methionyl-tRNA formyltransferase: G7051_15300.
L-Phenylalanine => L-Phenylalanyl-tRNA(Phe). ATP + L-Phenylalanine + tRNA(Phe) <=> AMP + Diphosphate + L-Phenylalanyl-tRNA(Phe) (R03660, EC 6.1.1.20). Catalysed by phenylalanyl-tRNA synthetase alpha chain: pheS (G7051_11480); phenylalanyl-tRNA synthetase beta chain: G7051_17340.
L-Proline => L-Prolyl-tRNA(Pro). ATP + L-Proline + tRNA(Pro) <=> AMP + Diphosphate + L-Prolyl-tRNA(Pro) (R03661, EC 6.1.1.15). Catalysed by prolyl-tRNA synthetase: G7051_02330.
L-Serine => L-Seryl-tRNA(Ser). ATP + L-Serine + tRNA(Ser) <=> AMP + Diphosphate + L-Seryl-tRNA(Ser) (R03662, EC 6.1.1.11). Catalysed by seryl-tRNA synthetase: serS (G7051_01510).
L-Threonine => L-Threonyl-tRNA(Thr). ATP + L-Threonine + tRNA(Thr) <=> AMP + Diphosphate + L-Threonyl-tRNA(Thr) (R03663, EC 6.1.1.3). Catalysed by threonyl-tRNA synthetase: thrS (G7051_08350).
L-Tryptophan => L-Tryptophanyl-tRNA(Trp). ATP + L-Tryptophan + tRNA(Trp) <=> AMP + Diphosphate + L-Tryptophanyl-tRNA(Trp) (R03664, EC 6.1.1.2). Catalysed by tryptophanyl-tRNA synthetase: trpS (G7051_06475).
L-Valine => L-Valyl-tRNA(Val). ATP + L-Valine + tRNA(Val) <=> AMP + Diphosphate + L-Valyl-tRNA(Val) (R03665, EC 6.1.1.9). Catalysed by valyl-tRNA synthetase: G7051_03735.
L-Aspartate => L-Aspartyl-tRNA(Asp). tRNA(Asp) + L-Aspartate + ATP <=> L-Aspartyl-tRNA(Asp) + Diphosphate + AMP (R05577, EC 6.1.1.12). Catalysed by aspartyl-tRNA synthetase: aspS (G7051_17845).
L-Glutamate => L-Glutamyl-tRNA(Glu). tRNA(Glu) + L-Glutamate + ATP <=> L-Glutamyl-tRNA(Glu) + Diphosphate + AMP (R05578, EC 6.1.1.17). Catalysed by glutamyl-tRNA synthetase: G7051_04145.
L-Serine => L-Seryl-tRNA(Sec). ATP + L-Serine + tRNA(Sec) <=> AMP + Diphosphate + L-Seryl-tRNA(Sec) (R08218, EC 6.1.1.11). Catalysed by seryl-tRNA synthetase: serS.

Other genes on the map
G7051_06450: tRNA-Arg [K14219]
G7051_01585: tRNA-Cys [K14222]
G7051_05160: tRNA-Trp [K14235]

The pathway described above: Aminoacyl-tRNA biosynthesis - Dysgonomonas sp. HDW5B
KEGG pathway dyh00970
Class: Genetic Information Processing > Translation
